One subsystem of SRR9220731.asm1 (Gibbons-Lab/2021_microbiome_course_data), a genome-scale metabolic model of an organism or community that the file does not name: 16 reactions and 15 genes.
The model file names no subsystems; reactions are grouped by the subsystem or pathway that their identifiers have in BiGG, VMH, KEGG or MetaCyc, so a group may be only a fragment of its pathway.

1. 4-(cytidine 5'-diphospho)-2-C-methyl-D-erythritol kinase
   4-(cytidine 5'-diphospho)-2-C-methyl-D-erythritol + ATP → 2-phospho-4-(cytidine 5'-diphospho)-2-C-methyl-D-erythritol + ADP + H+  (cytosol)
   Genes: k141_66_17

2. Dephospho-CoA kinase
   ATP + Dephospho-CoA → ADP + Coenzyme A + H+  (cytosol)
   Genes: k141_3_21

3. ATP:GTP 3'-diphosphotransferase, EC 2.7.6.5
   ATP + GTP → AMP + Guanosine 3'-diphosphate 5'-triphosphate + H+  (cytosol)
   Genes: k141_15_20 or k141_15_54

4. Hydroxymethylpyrimidine kinase (ATP)
   4-Amino-5-hydroxymethyl-2-methylpyrimidine + ATP → 4-Amino-2-methyl-5-phosphomethylpyrimidine + ADP + H+  (cytosol)
   Genes: k141_44_18

5. Lipoate-ATP adenylate transferase
   ATP + H+ + Lipoate → Lipoyl-AMP + Diphosphate  (cytosol)
   Genes: k141_26_24

6. NAD kinase
   ATP + Nicotinamide adenine dinucleotide → ADP + Nicotinamide adenine dinucleotide phosphate + H+  (cytosol)
   Genes: k141_64_49

7. Pyridoxal kinase
   ATP + Pyridoxal → ADP + Pyridoxal 5'-phosphate + H+  (cytosol)
   Genes: k141_44_18

8. Riboflavin kinase
   ATP + Riboflavin C17H20N4O6 → ADP + FMN C17H19N4O9P + H+  (cytosol)
   Genes: k141_23_78

9. FMN adenylyltransferase
   ATP + FMN C17H19N4O9P + H+ → Flavin adenine dinucleotide oxidized + Diphosphate  (cytosol)
   Genes: k141_23_78

10. Staphyloferrin A Mediated Iron Acquisition
   Fe2+ + Staphyloferrin A ⇌ Iron bound extracellular staphyloferrin A  (extracellular space)
   Genes: k141_3_25

11. Staphyloferrin B Mediated Iron Acquisition
   Fe2+ + Staphyloferrin B ⇌ Iron bound extracellular staphyloferrin B  (extracellular space)
   Genes: k141_3_25

12. Hydrogen peroxide reductase (thioredoxin), EC 1.11.1.15, 1.11.1.16
   Hydrogen peroxide + Reduced thioredoxin → 2 H2O + Oxidized thioredoxin  (cytosol)
   Genes: k141_26_16 or k141_43_10 or k141_49_34 or (k141_26_16 and k141_49_34)

13. Thiazole phosphate synthesis
   ATP + L-Cysteine + 1-deoxy-D-xylulose 5-phosphate + L-Tyrosine → 4-Hydroxy-benzyl alcohol + 4-Methyl-5-(2-phosphoethyl)-thiazole + L-Alanine + AMP + CO2 + H2O + Diphosphate + H+  (cytosol)
   Genes: k141_28_43

14. Glycine-cleavage complex
   GcvH N6-(lipoyl)lysine + Glycine + H+ → CO2 + S-Aminomethyldihydrolipoylprotein (gcvH)  (cytosol)
   Genes: k141_26_20

15. Glycine cleavage complex
   S-Aminomethyldihydrolipoylprotein (gcvH) + 5,6,7,8-Tetrahydrofolate → Dihydrolipolprotein (gcvH) + 5,10-Methylenetetrahydrofolate + Ammonium  (cytosol)
   Genes: k141_26_20

16. Glycine-cleavage complex
   Dihydrolipolprotein (gcvH) + Nicotinamide adenine dinucleotide ⇌ GcvH N6-(lipoyl)lysine + H+ + Nicotinamide adenine dinucleotide - reduced  (cytosol)
   Genes: k141_26_20 and k141_64_81

Genes: k141_66_17, k141_3_21, k141_23_78, k141_26_20, k141_64_81, k141_15_20, k141_15_54, k141_44_18, k141_26_24, k141_64_49, k141_3_25, k141_26_16, k141_43_10, k141_49_34, k141_28_43

Subsystem: Cofactor and Prosthetic Group Metabolism